CL_bin_17_pep (JianfengLiu1/Biohydrogen_GEMs_iMeta): Tyrosine, Tryptophan, and Phenylalanine Metabolism
Organism: an organism or community that the file does not name
12 reactions and 13 genes.
The model file names no subsystems; reactions are grouped by the subsystem or pathway that their identifiers have in BiGG, VMH, KEGG or MetaCyc, so a group may be only a fragment of its pathway.

- D-Erythrose 4-phosphate + H2O + Phosphoenolpyruvate -> 2-Dehydro-3-deoxy-D-arabino-heptonate 7-phosphate + Phosphate in the cytosol. 3-deoxy-D-arabino-heptulosonate 7-phosphate synthetase (EC 2.5.1.54), encoded by CL_bin_17_GM001186 or CL_bin_17_GM001187.
- 2-Dehydro-3-deoxy-D-arabino-heptonate 7-phosphate -> 3-Dehydroquinate + Phosphate in the cytosol. 3-dehydroquinate synthase (EC 4.2.3.4), encoded by CL_bin_17_GM001189.
- 3-Dehydroquinate -> 3-Dehydroshikimate + H2O in the cytosol. 3-dehydroquinate dehydratase, irreversible (EC 4.2.1.10), encoded by CL_bin_17_GM001173 or CL_bin_17_GM001194.
- 3-Dehydroshikimate + H+ + NADPH <-> NADP+ + Shikimate in the cytosol. Shikimate dehydrogenase (EC 1.1.1.25, 1.1.1.282), encoded by CL_bin_17_GM001193.
- ATP + Shikimate -> ADP + H+ + Shikimate 5-phosphate in the cytosol. Shikimate kinase (EC 2.7.1.71), no gene assigned.
- Phosphoenolpyruvate + Shikimate 5-phosphate <-> 5-O-(1-Carboxyvinyl)-3-phosphoshikimate + Phosphate in the cytosol. 3-phosphoshikimate 1-carboxyvinyltransferase (EC 2.5.1.19), encoded by CL_bin_17_GM001190.
- 5-O-(1-Carboxyvinyl)-3-phosphoshikimate -> Chorismate + Phosphate in the cytosol. Chorismate synthase (EC 4.2.3.5), encoded by CL_bin_17_GM001191.
- Chorismate -> Prephenate in the cytosol. Chorismate mutase (EC 5.4.99.5), encoded by CL_bin_17_GM001187 or CL_bin_17_GM001192.
- NAD+ + Prephenate -> 3-(4-Hydroxyphenyl)pyruvate + CO2 + NADH in the cytosol. Prephenate dehydrogenase (EC 1.3.1.12), encoded by CL_bin_17_GM001188.
- 2-Oxoglutarate + L-Tyrosine <-> 3-(4-Hydroxyphenyl)pyruvate + L-Glutamate in the cytosol. Tyrosine transaminase (EC 2.6.1.1, 2.6.1.5, 2.6.1.57, 2.6.1.9), encoded by CL_bin_17_GM000820 or CL_bin_17_GM001168 or CL_bin_17_GM001239.
- 2-Oxoglutarate + L-Phenylalanine <-> L-Glutamate + Phenylpyruvate in the cytosol. Phenylalanine transaminase (EC 2.6.1.1, 2.6.1.5, 2.6.1.57, 2.6.1.9), encoded by CL_bin_17_GM000820 or CL_bin_17_GM001168 or CL_bin_17_GM001239.
- H+ + Prephenate -> CO2 + H2O + Phenylpyruvate in the cytosol. Prephenate dehydratase (EC 4.2.1.51, 4.2.1.91), encoded by CL_bin_17_GM001192.

Genes: CL_bin_17_GM001187, CL_bin_17_GM001192, CL_bin_17_GM001191, CL_bin_17_GM001186, CL_bin_17_GM001189, CL_bin_17_GM001173, CL_bin_17_GM001194, CL_bin_17_GM000820, CL_bin_17_GM001168, CL_bin_17_GM001239, CL_bin_17_GM001188, CL_bin_17_GM001190, CL_bin_17_GM001193